One subsystem of BC01_53 (blhansen/GEM_method_review), a genome-scale metabolic model of an organism or community that the file does not name: 48 reactions and 17 genes.
The model file names no subsystems; reactions are grouped by the subsystem or pathway that their identifiers have in BiGG, VMH, KEGG or MetaCyc, so a group may be only a fragment of its pathway.

1. Biosynthesis of steroids Enzyme catalyzed
   4alpha-methylzymosterol + S-adenosyl-L-homocysteine + H+ <=> S-adenosyl-L-methionine + zymosterol  (endoplasmic reticulum)

2. 3-Methyl-2-oxopentanoate mitochondrial transport via proton symport
   3-methyl-2-oxovalerate [cytoplasm] + H+ [cytoplasm] => 3-methyl-2-oxovalerate [mitochondrion] + H+ [mitochondrion]

3. 4-methyl-2-oxopentanoate mitochondrial transport  via proton symport
   4-methyl-2-oxopentanoate [cytoplasm] + H+ [cytoplasm] => 4-methyl-2-oxopentanoate [mitochondrion] + H+ [mitochondrion]

4. acetate mitochondrial transport via proton symport
   acetate [cytoplasm] + H+ [cytoplasm] <=> acetate [mitochondrion] + H+ [mitochondrion]

5. adenosine facilated transport in mitochondria
   adenosine [cytoplasm] <=> adenosine [mitochondrion]
   Genes: HGNC:11003

6. Beta-alanine reversible mitochondrial transport (diffusion)
   beta-alanine [cytoplasm] <=> beta-alanine [mitochondrion]

7. CO2 transport (diffusion), mitochondrial
   CO2 [cytoplasm] <=> CO2 [mitochondrion]

8. dATP transport via ATP antiport
   ATP(4-) [mitochondrion] + dATP(4-) [cytoplasm] => ATP(4-) [cytoplasm] + dATP(4-) [mitochondrion]
   Genes: HGNC:14409

9. phosphatidylcholine flippase
   ATP(4-) [cytoplasm] + H2O [cytoplasm] + phosphatidylcholine [mitochondrion] => ADP(3-) [cytoplasm] + H+ [cytoplasm] + phosphatidylcholine [cytoplasm] + phosphate [cytoplasm]
   Genes: HGNC:13542

10. ADP/ATP transporter, mitochondrial, EC 2.7.4.6
   ADP(3-) [cytoplasm] + ATP(4-) [mitochondrion] => ADP(3-) [mitochondrion] + ATP(4-) [cytoplasm]
   Genes: HGNC:10990 or HGNC:10991 or HGNC:10992

11. dATP transport via ADP antiport
   ADP(3-) [mitochondrion] + dATP(4-) [cytoplasm] => ADP(3-) [cytoplasm] + dATP(4-) [mitochondrion]
   Genes: HGNC:14409

12. dCTP transport via ADP antiport
   ADP(3-) [mitochondrion] + dCTP [cytoplasm] => ADP(3-) [cytoplasm] + dCTP [mitochondrion]
   Genes: HGNC:14409

13. dCTP transport via ATP antiport
   ATP(4-) [mitochondrion] + dCTP [cytoplasm] => ATP(4-) [cytoplasm] + dCTP [mitochondrion]
   Genes: HGNC:14409

14. iron (II) transport
   iron(2+) [cytoplasm] + H+ [cytoplasm] => iron(2+) [mitochondrion] + H+ [mitochondrion]

15. glycerol transport
   glycerol [cytoplasm] <=> glycerol [mitochondrion]

16. glycine passive transport to mitochondria
   glycine [cytoplasm] <=> glycine [mitochondrion]

17. hydrogen peroxide mitochondrial transport
   hydrogen peroxide [cytoplasm] => hydrogen peroxide [mitochondrion]

18. H2O transport, mitochondrial
   H2O [cytoplasm] <=> H2O [mitochondrion]
   Genes: HGNC:642

19. Hydroxymethylglutaryl-CoA reversible mitochondrial transport
   (3S)-3-hydroxy-3-methylglutaryl-CoA [cytoplasm] <=> (3S)-3-hydroxy-3-methylglutaryl-CoA [mitochondrion]

20. L-lactate transport via diffusion (cytosol to mitochondria)
   (S)-lactate [cytoplasm] => (S)-lactate [mitochondrion]
   Genes: HGNC:643

21. O2 transport (diffusion)
   dioxygen [cytoplasm] <=> dioxygen [mitochondrion]

22. ornithine mitochondrial transport via proton antiport
   H+ [cytoplasm] + ornithine [mitochondrion] => H+ [mitochondrion] + ornithine [cytoplasm]
   Genes: HGNC:10985 or HGNC:22921

23. Mitochondrial Carrier (MC) TCDB:2.A.29.19.1
   L-citrulline [cytoplasm] + ornithine [mitochondrion] <=> L-citrulline [mitochondrion] + ornithine [cytoplasm]
   Genes: HGNC:22921

24. citrulline mitochondrial transport via proton antiport
   L-citrulline [mitochondrion] <=> L-citrulline [cytoplasm]
   Genes: HGNC:22921 or HGNC:10985

25. phosphatidylethanolamine scramblase
   phosphatidylethanolamine [cytoplasm] <=> phosphatidylethanolamine [mitochondrion]

26. Heme transport to cytosol
   ferroheme b [mitochondrion] <=> ferroheme b [cytoplasm]

27. phosphate transporter, mitochondrial
   H+ [cytoplasm] + phosphate [cytoplasm] => H+ [mitochondrion] + phosphate [mitochondrion]
   Genes: HGNC:10989

28. L-proline transport, mitochondrial
   L-proline [cytoplasm] <=> L-proline [mitochondrion]

29. Facilitated diffusion
   L-glutamate(1-) [mitochondrion] + L-proline [cytoplasm] <=> L-glutamate(1-) [cytoplasm] + L-proline [mitochondrion]

30. L-glutamate reversible transport via proton symport, mitochondrial
   L-glutamate(1-) [cytoplasm] + H+ [cytoplasm] => L-glutamate(1-) [mitochondrion] + H+ [mitochondrion]
   Genes: HGNC:10982 or HGNC:10983 or HGNC:10988 or HGNC:19954

31. 5,6,7,8-Tetrahydrofolate transport, diffusion, mitochondrial
   (6S)-5,6,7,8-tetrahydrofolate(2-) [cytoplasm] <=> (6S)-5,6,7,8-tetrahydrofolate(2-) [mitochondrion]

32. Mitochondrial Carrier (MC) TCDB:2.A.29.21.1
   GDP(3-) [mitochondrion] + GTP(4-) [cytoplasm] <=> GDP(3-) [cytoplasm] + GTP(4-) [mitochondrion]
   Genes: HGNC:10992

33. Mitochondrial Carrier (MC) TCDB:2.A.29.2.2
   2-oxoglutarate(2-) [cytoplasm] + succinate(2-) [mitochondrion] <=> 2-oxoglutarate(2-) [mitochondrion] + succinate(2-) [cytoplasm]

34. Mitochondrial Carrier (MC) TCDB:2.A.29.2.2
   fumarate(2-) [cytoplasm] + (S)-malate(2-) [mitochondrion] <=> fumarate(2-) [mitochondrion] + (S)-malate(2-) [cytoplasm]

35. Postulated transport reaction
   thymine [cytoplasm] => thymine [mitochondrion]

36. Postulated transport reaction
   3-phosphonato-D-glycerate(3-) [mitochondrion] => 3-phosphonato-D-glycerate(3-) [cytoplasm]

37. Free diffusion
   Acetone [mitochondrion] <=> Acetone [extracellular space]

38. Free diffusion
   hydrogencarbonate [cytoplasm] <=> hydrogencarbonate [mitochondrion]

39. Facilitated diffusion
   folic acid [cytoplasm] => folic acid [mitochondrion]

40. Facilitated diffusion
   5,6-dihydrothymine [mitochondrion] => 5,6-dihydrothymine [cytoplasm]

41. Facilitated diffusion
   O-malonylcarnitine [mitochondrion] + (R)-carnitine [cytoplasm] <=> O-malonylcarnitine [cytoplasm] + (R)-carnitine [mitochondrion]

42. Postulated transport reaction
   5beta-cholestane-3alpha,7alpha,26-triol [mitochondrion] <=> 5beta-cholestane-3alpha,7alpha,26-triol [cytoplasm]

43. Active transport
   acetoacetate [cytoplasm] + pyruvate [mitochondrion] <=> acetoacetate [mitochondrion] + pyruvate [cytoplasm]

44. diphopshate transporter, mitochondrial
   diphosphate(3-) [cytoplasm] <=> diphosphate(3-) [mitochondrion]

45. transport of ubiquinol into cytosol
   ubiquinol-10 [mitochondrion] <=> ubiquinol-10 [cytoplasm]

46. transport of ubiquinone into mitochondria
   coenzyme Q10 [cytoplasm] <=> coenzyme Q10 [mitochondrion]

47. TCDB:2.A.1.13.5 TCDB:2.A.1.13.1
   2-oxobutanoate [cytoplasm] + H+ [cytoplasm] => 2-oxobutanoate [mitochondrion] + H+ [mitochondrion]
   Genes: HGNC:10922 or HGNC:10928

48. TCDB:2.A.1.13.5 TCDB:2.A.1.13.1
   2-oxobutanoate [mitochondrion] + H+ [cytoplasm] => 2-oxobutanoate [cytoplasm] + H+ [mitochondrion]
   Genes: HGNC:10922 or HGNC:10928

Subsystem: Transport, Mitochondrial